A KEGG organism pathway
Organism: Colossoma macropomum (tambaqui) (Eukaryotes > Animals > Fishes > Characiformes) (part 10 of 14)
Derived from the reference map by orthology, which does not show that the pathway is active here.

Further reactions:
2-Polyprenyl-6-methoxy-1,4-benzoquinone <=> 2-Polyprenyl-3-methyl-6-methoxy-1,4-benzoquinone. 2-Polyprenyl-6-methoxy-1,4-benzoquinone + S-Adenosyl-L-methionine <=> 2-Polyprenyl-3-methyl-6-methoxy-1,4-benzoquinone + S-Adenosyl-L-homocysteine (R08774). Catalysed by 2-methoxy-6-polyprenyl-1,4-benzoquinol methylase: coq5.
2-Polyprenyl-3-methyl-6-methoxy-1,4-benzoquinone <=> 2-Polyprenyl-3-methyl-5-hydroxy-6-methoxy-1,4-benzoquinone. 2-Polyprenyl-3-methyl-6-methoxy-1,4-benzoquinone + Reduced acceptor + Oxygen <=> 2-Polyprenyl-3-methyl-5-hydroxy-6-methoxy-1,4-benzoquinone + Acceptor + H2O (R08775, EC 1.14.13.-). Catalysed by 3-demethoxyubiquinol 3-hydroxylase: coq7.
L-Homocysteine <=> L-Methionine. S-Methyl-L-methionine + L-Homocysteine <=> 2 L-Methionine (R11063, EC 2.1.1.10). Catalysed by homocysteine S-methyltransferase: zgc:172121 (118808011).
UDP-glucose <=> D-Glucose 1-phosphate. UDP-glucose + H2O <=> UMP + D-Glucose 1-phosphate (R00287, EC 3.6.1.9). Catalysed by ectonucleotide pyrophosphatase/phosphodiesterase family member 1/3: enpp1, 118812122.
Sucrose <=> D-Glucose + D-Fructose. Sucrose + H2O <=> D-Fructose + D-Glucose (R00801, EC 3.2.1.20). Catalysed by maltase-glucoamylase: si; lysosomal alpha-glucosidase: si:ch73-12o23.1 (118797916), gaa (118821616); neutral alpha-glucosidase C: ganc (118823690).
D-Glucose 1-phosphate <=> alpha-D-Glucose 1,6-bisphosphate. 3-Phospho-D-glyceroyl phosphate + D-Glucose 1-phosphate <=> 3-Phospho-D-glycerate + alpha-D-Glucose 1,6-bisphosphate (R01660, EC 2.7.1.106). Catalysed by glucose-1,6-bisphosphate synthase: pgm2l1 (118802452).
alpha,alpha-Trehalose <=> D-Glucose. alpha,alpha-Trehalose + H2O <=> 2 D-Glucose (R00010, EC 3.2.1.28). Catalysed by alpha,alpha-trehalase: treh (118801342).
Cellobiose <=> D-Glucose. Cellobiose + H2O <=> 2 D-Glucose (R00306, EC 3.2.1.21). Catalysed by beta-glucosidase: gba3.
Cellodextrin <=> Cellobiose. Cellodextrin + (n-2) H2O <=> (n-2) D-Glucose + Cellobiose (R02887, EC 3.2.1.21). Catalysed by beta-glucosidase: gba3.
beta-D-Glucoside <=> D-Glucose. beta-D-Glucoside + H2O <=> D-Glucose + ROH (R03527, EC 3.2.1.21). Catalysed by beta-glucosidase: gba3.
UDP-glucuronate <=> D-Glucuronate. UDP-glucuronate + H2O <=> UDP + D-Glucuronate (R08615, EC 2.4.1.17). Catalysed by glucuronosyltransferase: 118798106, 118798107, 118803802, ugt5a1, 118811755, 118811965, 118811997, 118812002, 118812011, 118812015, 118812023, ugt5e1, 118814809, 118822476, 118824546, 118824547, 118824549, 118824550, ugt5g2, 118825355, 118825356, 118826409, 118826969.
D-Glucuronolactone <=> D-Glucarate. D-Glucuronolactone + NAD+ + 2 H2O <=> D-Glucarate + NADH + H+ (R02957, EC 1.2.1.3). Catalysed by aldehyde dehydrogenase (NAD+): aldh3a1, aldh3a2a, aldh3a2b, aldh16a1, 118826850; aldehyde dehydrogenase family 9 member A1: aldh9a1a.1, aldh9a1b; aldehyde dehydrogenase family 7 member A1: aldh7a1.
L-Arabitol <=> L-Arabinose. L-Arabitol + NAD+ <=> L-Arabinose + NADH + H+ (R01758, EC 1.1.1.21). Catalysed by aldehyde reductase: 118812638, 118812639.
L-Arabitol <=> L-Arabinose. L-Arabitol + NADP+ <=> L-Arabinose + NADPH + H+ (R01759, EC 1.1.1.21). Catalysed by aldehyde reductase: 118812638, 118812639.
(GlcNAc)3 (Man)3 (Asn)1 <=> (GlcNAc)3 (LFuc)1 (Man)3 (Asn)1. GDP-L-fucose + G00014 <=> GDP + G10770 (R09319, EC 2.4.1.68). Catalysed by glycoprotein 6-alpha-L-fucosyltransferase: fut8b, 118823465.
(Gal)1 (GlcNAc)3 (LFuc)1 (Man)3 (Asn)1 <=> (Gal)1 (GlcNAc)2 (LFuc)1 (Man)3 (Asn)1. G13057 + H2O <=> N-Acetyl-D-glucosamine + G13058 (R09323, EC 3.2.1.52). Catalysed by hexosaminidase: hexd (118809347), zgc:113333 (118821801).
Indole-3-acetaldehyde <=> Indole-3-acetate. Indole-3-acetaldehyde + NAD+ + H2O <=> Indole-3-acetate + NADH + H+ (R02678, EC 1.2.1.3). Catalysed by aldehyde dehydrogenase (NAD+): aldh3a1, aldh3a2a, aldh3a2b, aldh16a1, 118826850; aldehyde dehydrogenase family 9 member A1: aldh9a1a.1, aldh9a1b; aldehyde dehydrogenase family 7 member A1: aldh7a1.
L-Tryptophan <=> Indolepyruvate. L-Tryptophan + H2O + Oxygen <=> Indolepyruvate + Ammonia + Hydrogen peroxide (R00677, EC 1.4.3.2). Catalysed by L-amino-acid oxidase: 118827307, 118827317.
3,4-Dihydroxyphenylacetaldehyde <=> 3,4-Dihydroxyphenylacetate. 3,4-Dihydroxyphenylacetaldehyde + NAD+ + H2O <=> 3,4-Dihydroxyphenylacetate + NADH + H+ (R03300, EC 1.2.1.5). Catalysed by aldehyde dehydrogenase (NAD(P)+): aldh3b1, aldh3b4.
3,4-Dihydroxyphenylacetaldehyde <=> 3,4-Dihydroxyphenylacetate. 3,4-Dihydroxyphenylacetaldehyde + NADP+ + H2O <=> 3,4-Dihydroxyphenylacetate + NADPH + H+ (R03302, EC 1.2.1.5). Catalysed by aldehyde dehydrogenase (NAD(P)+): aldh3b1, aldh3b4.
L-Formylkynurenine <=> Formylanthranilate. L-Formylkynurenine + H2O <=> Formylanthranilate + L-Alanine (R03936, EC 3.7.1.3). Catalysed by kynureninase: kynu.
Formylanthranilate <=> Anthranilate. Formylanthranilate + H2O <=> Formate + Anthranilate (R00988, EC 3.5.1.9). Catalysed by arylformamidase: afmid.
Anthranilate <=> L-Kynurenine. L-Kynurenine + H2O <=> Anthranilate + L-Alanine (R00987, EC 3.7.1.3). Catalysed by kynureninase: kynu.
L-Kynurenine <=> 4-(2-Aminophenyl)-2,4-dioxobutanoate. L-Kynurenine + 2-Oxoglutarate <=> 4-(2-Aminophenyl)-2,4-dioxobutanoate + L-Glutamate (R01956, EC 2.6.1.7). Catalysed by kynurenine---oxoglutarate transaminase / cysteine-S-conjugate beta-lyase / glutamine---phenylpyruvate transaminase: kyat1, 118808061; kynurenine/2-aminoadipate aminotransferase: aadat.
3-Hydroxyanthranilate <=> Cinnavalininate. 2 3-Hydroxyanthranilate + 4 Oxygen <=> Cinnavalininate + 2 Superoxide + 2 Hydrogen peroxide + 2 H+ (R02670, EC 1.11.1.6). Catalysed by catalase: cat.
Nicotinate D-ribonucleotide <=> Nicotinate. Nicotinate D-ribonucleotide + Diphosphate + ADP + Orthophosphate <=> Nicotinate + 5-Phospho-alpha-D-ribose 1-diphosphate + ATP + H2O + H+ (R01724, EC 6.3.4.21). Catalysed by nicotinate phosphoribosyltransferase: naprt (118815862).
Nicotinamide <=> 1-Methylnicotinamide. S-Adenosyl-L-methionine + Nicotinamide + H+ <=> S-Adenosyl-L-homocysteine + 1-Methylnicotinamide (R01269, EC 2.1.1.1). Catalysed by nicotinamide N-methyltransferase: 118797859, 118797860.
1-Methylnicotinamide <=> N1-Methyl-4-pyridone-5-carboxamide. 1-Methylnicotinamide + Oxygen + H2O <=> N1-Methyl-4-pyridone-5-carboxamide + Hydrogen peroxide + H+ (R04085, EC 1.2.3.1). Catalysed by aldehyde oxidase: 118801674, 118803793, aox5.
1-Methylnicotinamide <=> N1-Methyl-2-pyridone-5-carboxamide. 1-Methylnicotinamide + Oxygen + H2O <=> N1-Methyl-2-pyridone-5-carboxamide + Hydrogen peroxide + H+ (R08408, EC 1.2.3.1). Catalysed by aldehyde oxidase: 118801674, 118803793, aox5.
Nicotinate D-ribonucleotide <=> Deamino-NAD+. Deamino-NAD+ + H2O <=> AMP + Nicotinate D-ribonucleotide (R03004, EC 3.6.1.22, 3.6.1.9). Catalysed by ectonucleotide pyrophosphatase/phosphodiesterase family member 1/3: enpp1, 118812122; NAD+ diphosphatase: nudt13 (118809658), nudt12 (118813260).
Nicotinate D-ribonucleotide <=> Nicotinate D-ribonucleoside. Nicotinate D-ribonucleotide + H2O <=> Nicotinate D-ribonucleoside + Orthophosphate (R03346, EC 3.1.3.5). Catalysed by 5'-nucleotidase: nt5c2b, nt5c1aa, 118809773, 118810470, 118811574, nt5c1bb, nt5c1ab, nt5c2l1; 5'-nucleotidase: nt5e.
Nicotinate D-ribonucleoside <=> Nicotinate. Nicotinate D-ribonucleoside + Orthophosphate <=> Nicotinate + alpha-D-Ribose 1-phosphate + H+ (R02295, EC 2.4.2.1). Catalysed by purine-nucleoside phosphorylase: pnp5b, pnp4a, pnp4b, pnp5a, pnp6.
Nicotinate D-ribonucleotide <=> Nicotinate D-ribonucleoside. Nicotinate D-ribonucleotide + ADP <=> Nicotinate D-ribonucleoside + ATP (R03347, EC 2.7.1.173). Catalysed by nicotinamide/nicotinate riboside kinase: nmrk2 (118797447), 118801286, mibp2 (118803993), mibp (118819161).
NAD+ <=> Nicotinamide. NAD+ + H2O <=> Nicotinamide + ADP-ribose (R00102, EC 3.2.2.6). Catalysed by ADP-ribosyl cyclase 1: 118798758, 118798957; NAD(+) hydrolase SARM1: sarm1 (118803296).
NAD+ <=> NADP+. ATP + NAD+ <=> ADP + NADP+ (R00104, EC 2.7.1.23). Catalysed by NAD+ kinase: 118813535, nadk2 (118819979), nadkb (118826303).
NAD+ <=> Nicotinamide. NAD+ + Histone N6-acetyl-L-lysine + H2O <=> Nicotinamide + Histone-L-lysine + O-Acetyl-ADP-ribose + H+ (R10633, EC 2.3.1.286). Catalysed by NAD-dependent protein deacetylase sirtuin 1: sirt1 (118810738); NAD-dependent protein deacetylase sirtuin 2: sirt2 (118797071); NAD-dependent protein deacetylase sirtuin 3: si:dkey-103i16.6 (118817950), sirt3 (118819368); NAD-dependent protein deacetylase/lipoamidase sirtuin 4: sirt4 (118808325); NAD-dependent protein deacetylase sirtuin 5: sirt5 (118815469), 118826170; NAD-dependent protein deacetylase sirtuin 6: sirt6 (118797086); NAD-dependent protein deacetylase sirtuin 7: sirt7 (118818617).
NAD+ <=> Nicotinamide. NAD+ + Protein N6-acetyl-L-lysine + H2O <=> Nicotinamide + Protein lysine + O-Acetyl-ADP-ribose + H+ (R10634, EC 2.3.1.286). Catalysed by NAD-dependent protein deacetylase sirtuin 1: sirt1; NAD-dependent protein deacetylase sirtuin 2: sirt2; NAD-dependent protein deacetylase sirtuin 3: si:dkey-103i16.6, sirt3; NAD-dependent protein deacetylase/lipoamidase sirtuin 4: sirt4; NAD-dependent protein deacetylase sirtuin 5: sirt5, 118826170; NAD-dependent protein deacetylase sirtuin 6: sirt6; NAD-dependent protein deacetylase sirtuin 7: sirt7.
NAD+ <=> NADP+. NADPH + NAD+ + H+ <=> NADP+ + NADH + H+ (R13176, EC 7.1.1.1). Catalysed by proton-translocating NAD(P)+ transhydrogenase: 118803987, nnt (118819853).
dGDP <=> dGTP. dGTP + Pyruvate <=> dGDP + Phosphoenolpyruvate (R01858, EC 2.7.1.40). Catalysed by pyruvate kinase: pkmb, 118817805, pklr.
dGDP <=> dGMP. ATP + dGMP <=> ADP + dGDP (R02090, EC 2.7.4.8). Catalysed by guanylate kinase: guk1b, guk1a.
dCDP <=> dCMP. ATP + dCMP <=> ADP + dCDP (R01665, EC 2.7.4.14). Catalysed by UMP-CMP kinase: cmpk1; UMP-CMP kinase 2, mitochondrial: cmpk2.
dCDP <=> dCMP. dCDP + H2O <=> dCMP + Orthophosphate (R01667, EC 3.6.1.12). Catalysed by dCTP diphosphatase: dctpp1.
Links Enzyme N6-(lipoyl)lysine + 4-Methyl-2-oxopentanoate and [Dihydrolipoyllysine-residue (2-methylpropanoyl)transferase] S-(3-methylbutanoyl)dihydrolipoyllysine. 4-Methyl-2-oxopentanoate + Enzyme N6-(lipoyl)lysine <=> [Dihydrolipoyllysine-residue (2-methylpropanoyl)transferase] S-(3-methylbutanoyl)dihydrolipoyllysine + CO2 (R01702, EC 1.2.4.4). Catalysed by 2-oxoisovalerate dehydrogenase E1 component subunit alpha: bckdha; 2-oxoisovalerate dehydrogenase E1 component subunit beta: bckdhb.
L-Arginine <=> N(omega)-Hydroxyarginine. L-Arginine + Oxygen + NADPH + H+ <=> N(omega)-Hydroxyarginine + NADP+ + H2O (R00558, EC 1.14.13.39). Catalysed by nitric-oxide synthase, brain: nos1 (118827487); nitric-oxide synthase, inducible: 118804005, 118804014.
N(omega)-Hydroxyarginine <=> Nitric oxide. NADPH + 2 N(omega)-Hydroxyarginine + 2 Oxygen + H+ <=> NADP+ + 2 Nitric oxide + 2 L-Citrulline + 2 H2O (R00111, EC 1.14.13.39). Catalysed by nitric-oxide synthase, brain: nos1; nitric-oxide synthase, inducible: 118804005, 118804014.
4-Guanidinobutanoate <=> 4-Aminobutanoate. L-Arginine + 4-Aminobutanoate <=> L-Ornithine + 4-Guanidinobutanoate (R01989, EC 2.1.4.1). Catalysed by glycine amidinotransferase: gatm.
4-Aminobutanoate <=> Homocarnosine. Homocarnosine + H2O <=> 4-Aminobutanoate + L-Histidine (R01992, EC 3.4.13.18). Catalysed by cytosolic nonspecific dipeptidase: cndp2.
4-Guanidinobutanoate <=> 4-Aminobutanoate. 4-Guanidinobutanoate + H2O <=> 4-Aminobutanoate + Urea (R01990, EC 3.5.3.7). Catalysed by taurocyamine/4-guanidinobutanoate/3-guanidinopropanoate hydrolase: agmat (118822162).
D-Arginine <=> 5-Guanidino-2-oxopentanoate. D-Arginine + H2O + Oxygen <=> 5-Guanidino-2-oxopentanoate + Ammonia + Hydrogen peroxide (R02923, EC 1.4.3.3). Catalysed by D-amino-acid oxidase: 118826894.
L-Citrulline <=> L-Arginine. 2 L-Arginine + 4 Oxygen + 3 NADPH + 3 H+ <=> 2 Nitric oxide + 2 L-Citrulline + 3 NADP+ + 4 H2O (R00557, EC 1.14.13.39). Catalysed by nitric-oxide synthase, brain: nos1; nitric-oxide synthase, inducible: 118804005, 118804014.
Pyridoxal phosphate <=> Pyridoxamine phosphate. Pyridoxamine phosphate + H2O + Oxygen <=> Pyridoxal phosphate + Ammonia + Hydrogen peroxide (R00277, EC 1.4.3.5). Catalysed by pyridoxamine 5'-phosphate oxidase: pnpo.
Pyridoxamine phosphate <=> Pyridoxamine. ATP + Pyridoxamine <=> ADP + Pyridoxamine phosphate (R02493, EC 2.7.1.35). Catalysed by pyridoxine kinase: pdxkb, 118808076.
Pyridoxamine phosphate <=> Pyridoxamine. Pyridoxamine + Orthophosphate <=> Pyridoxamine phosphate + H2O (R02494, EC 3.1.3.74). Catalysed by pyridoxal phosphatase: 118824690; pyridoxal phosphate phosphatase PHOSPHO2: phospho2.
Tryptamine <=> Indole-3-acetaldehyde. Tryptamine + H2O + Oxygen <=> Indole-3-acetaldehyde + Ammonia + Hydrogen peroxide (R02173, EC 1.4.3.22, 1.4.3.4). Catalysed by monoamine oxidase: maoa, si:ch211-127i16.2; diamine oxidase: aoc1 (118820971).
Pregnenolone <=> 3beta-Hydroxypregn-5-en-20-one sulfate. Pregnenolone + Sulfate <=> 3beta-Hydroxypregn-5-en-20-one sulfate + H2O (R08942, EC 3.1.6.2). Catalysed by steryl-sulfatase: sts.
Pregnenolone <=> 3beta-Hydroxypregn-5-en-20-one sulfate. Pregnenolone + 3'-Phosphoadenylyl sulfate <=> 3beta-Hydroxypregn-5-en-20-one sulfate + Adenosine 3',5'-bisphosphate (R08978, EC 2.8.2.2). Catalysed by alcohol sulfotransferase: sult2st3, 118809516, 118809518.
Androstenedione <=> 11beta-Hydroxyandrost-4-ene-3,17-dione. 2 Reduced adrenal ferredoxin + Androstenedione + Oxygen + 2 H+ <=> 11beta-Hydroxyandrost-4-ene-3,17-dione + 2 Oxidized adrenal ferredoxin + H2O (R02725, EC 1.14.15.4). Catalysed by steroid 11beta-monooxygenase: 118813895.
11beta-Hydroxyandrost-4-ene-3,17-dione <=> Adrenosterone. 11beta-Hydroxyandrost-4-ene-3,17-dione + NADP+ <=> Adrenosterone + NADPH + H+ (R04758, EC 1.1.1.146). Catalysed by corticosteroid 11-beta-dehydrogenase isozyme 1: hsd11b1la.
Androstenedione <=> 5alpha-Androstane-3,17-dione. 5alpha-Androstane-3,17-dione + NADP+ <=> Androstenedione + NADPH + H+ (R10242, EC 1.3.1.22). Catalysed by 3-oxo-5-alpha-steroid 4-dehydrogenase 1: srd5a1; 3-oxo-5-alpha-steroid 4-dehydrogenase 2: srd5a2a; 3-oxo-5-alpha-steroid 4-dehydrogenase 3 / polyprenol reductase: srd5a3.
5alpha-Androstane-3,17-dione <=> Dihydrotestosterone. 5alpha-Androstane-3,17-dione + NADPH + H+ <=> Dihydrotestosterone + NADP+ (R13220, EC 1.1.1.64). Catalysed by testosterone 17beta-dehydrogenase (NADP+): hsd17b3.
Androsterone <=> 5alpha-Androstane-3,17-dione. Androsterone + NAD+ <=> 5alpha-Androstane-3,17-dione + NADH + H+ (R02476, EC 1.1.1.-). Catalysed by 11-cis-retinol dehydrogenase / 3alpha-hydroxysteroid dehydrogenase: rdh5.
Androsterone <=> Androsterone glucuronide. Androsterone + UDP-glucuronate <=> Androsterone glucuronide + UDP (R02478, EC 2.4.1.17). Catalysed by glucuronosyltransferase: 118798106, 118798107, 118803802, ugt5a1, 118811755, 118811965, 118811997, 118812002, 118812011, 118812015, 118812023, ugt5e1, 118814809, 118822476, 118824546, 118824547, 118824549, 118824550, ugt5g2, 118825355, 118825356, 118826409, 118826969.
Progesterone <=> 5beta-Pregnane-3,20-dione. 5beta-Pregnane-3,20-dione + Acceptor <=> Progesterone + Reduced acceptor (R02215, EC 1.3.99.6). Catalysed by 3-oxo-5-beta-steroid 4-dehydrogenase: 118811843, 118811844, 118812398.
Progesterone <=> 11beta-Hydroxyprogesterone. Progesterone + 2 Reduced ferredoxin + Oxygen + 2 H+ <=> 11beta-Hydroxyprogesterone + 2 Oxidized ferredoxin + H2O (R02218, EC 1.14.15.4). Catalysed by steroid 11beta-monooxygenase: 118813895.
11beta-Hydroxyprogesterone <=> Corticosterone. 11beta-Hydroxyprogesterone + [Reduced NADPH---hemoprotein reductase] + Oxygen <=> Corticosterone + [Oxidized NADPH---hemoprotein reductase] + H2O (R03849, EC 1.14.14.16). Catalysed by steroid 21-monooxygenase: cyp21a2.
Progesterone <=> 5beta-Pregnane-3,20-dione. Progesterone + NADPH + H+ <=> 5beta-Pregnane-3,20-dione + NADP+ (R02219, EC 1.3.1.3). Catalysed by 3-oxo-5-beta-steroid 4-dehydrogenase: 118811843, 118811844, 118812398.
Dehydroepiandrosterone <=> Dehydroepiandrosterone sulfate. Dehydroepiandrosterone sulfate + H2O <=> Dehydroepiandrosterone + Sulfate (R03404, EC 3.1.6.2). Catalysed by steryl-sulfatase: sts.
Dehydroepiandrosterone <=> Dehydroepiandrosterone sulfate. 3'-Phosphoadenylyl sulfate + Dehydroepiandrosterone <=> Adenosine 3',5'-bisphosphate + Dehydroepiandrosterone sulfate (R03405, EC 2.8.2.2). Catalysed by alcohol sulfotransferase: sult2st3, 118809516, 118809518.
Estrone <=> Estradiol-17beta. Estradiol-17beta + NAD+ <=> Estrone + NADH + H+ (R02352, EC 1.1.1.62). Catalysed by 17beta-estradiol 17-dehydrogenase: hsd17b1 (118821742); 17beta-estradiol 17-dehydrogenase / very-long-chain 3-oxoacyl-CoA reductase: hsd20b2 (118803836), hsd17b12a (118811761), hsd17b12b (118817549); 17beta-estradiol 17-dehydrogenase / 3alpha(17beta)-hydroxysteroid dehydrogenase (NAD+): hsd17b2; 17beta-estradiol 17-dehydrogenase / 3alpha(17beta)-hydroxysteroid dehydrogenase (NAD+) / 3-oxoacyl-[acyl-carrier protein] reductase alpha subunit: hsd17b8; 17beta-estradiol 17-dehydrogenase / 3beta-hydroxysteroid 3-dehydrogenase: hsd17b7.
Testosterone <=> Androstenediol. Testosterone + H+ + NADH <=> Androstenediol + NAD+ (R02499, EC 1.1.1.145, 5.3.3.1). Catalysed by 3beta-hydroxy-Delta5-steroid dehydrogenase / steroid Delta-isomerase: hsd3b1.
Estriol <=> 16alpha-Hydroxyestrone. Estriol + NAD+ <=> 16alpha-Hydroxyestrone + NADH + H+ (R04681, EC 1.1.1.62). Catalysed by 17beta-estradiol 17-dehydrogenase: hsd17b1; 17beta-estradiol 17-dehydrogenase / very-long-chain 3-oxoacyl-CoA reductase: hsd20b2, hsd17b12a, hsd17b12b; 17beta-estradiol 17-dehydrogenase / 3alpha(17beta)-hydroxysteroid dehydrogenase (NAD+): hsd17b2; 17beta-estradiol 17-dehydrogenase / 3alpha(17beta)-hydroxysteroid dehydrogenase (NAD+) / 3-oxoacyl-[acyl-carrier protein] reductase alpha subunit: hsd17b8; 17beta-estradiol 17-dehydrogenase / 3beta-hydroxysteroid 3-dehydrogenase: hsd17b7.
Estriol <=> 16alpha-Hydroxyestrone. Estriol + NADP+ <=> 16alpha-Hydroxyestrone + NADPH + H+ (R04682, EC 1.1.1.62). Catalysed by 17beta-estradiol 17-dehydrogenase: hsd17b1; 17beta-estradiol 17-dehydrogenase / very-long-chain 3-oxoacyl-CoA reductase: hsd20b2, hsd17b12a, hsd17b12b; 17beta-estradiol 17-dehydrogenase / 3alpha(17beta)-hydroxysteroid dehydrogenase (NAD+): hsd17b2; 17beta-estradiol 17-dehydrogenase / 3alpha(17beta)-hydroxysteroid dehydrogenase (NAD+) / 3-oxoacyl-[acyl-carrier protein] reductase alpha subunit: hsd17b8; 17beta-estradiol 17-dehydrogenase / 3beta-hydroxysteroid 3-dehydrogenase: hsd17b7.
Estrone <=> Estradiol-17beta. Estradiol-17beta + NADP+ <=> Estrone + NADPH + H+ (R02353, EC 1.1.1.62). Catalysed by 17beta-estradiol 17-dehydrogenase: hsd17b1; 17beta-estradiol 17-dehydrogenase / very-long-chain 3-oxoacyl-CoA reductase: hsd20b2, hsd17b12a, hsd17b12b; 17beta-estradiol 17-dehydrogenase / 3alpha(17beta)-hydroxysteroid dehydrogenase (NAD+): hsd17b2; 17beta-estradiol 17-dehydrogenase / 3alpha(17beta)-hydroxysteroid dehydrogenase (NAD+) / 3-oxoacyl-[acyl-carrier protein] reductase alpha subunit: hsd17b8; 17beta-estradiol 17-dehydrogenase / 3beta-hydroxysteroid 3-dehydrogenase: hsd17b7.
Thymine <=> Thymidine. Thymidine + Orthophosphate <=> Thymine + 2-Deoxy-D-ribose 1-phosphate (R01570, EC 2.4.2.4). Catalysed by thymidine phosphorylase: 118812542.
Thymidine <=> dTMP. ATP + Thymidine <=> ADP + dTMP (R01567, EC 2.7.1.21). Catalysed by thymidine kinase: tk2 (118801101), tk1 (118818742).
dTMP <=> dTDP. dTDP + H2O <=> dTMP + Orthophosphate (R02092, EC 3.6.1.5). Catalysed by apyrase: entpd8, entpd1, entpd3.
dTDP <=> dTTP. dTTP + H2O <=> dTDP + Orthophosphate (R02095, EC 3.6.1.5). Catalysed by apyrase: entpd8, entpd1, entpd3.
dTTP <=> dTMP. dTTP + H2O <=> dTMP + Diphosphate (R11323, EC 3.6.1.9, 3.6.1.-). Catalysed by ectonucleotide pyrophosphatase/phosphodiesterase family member 1/3: enpp1, 118812122; putative bifunctional nucleoside triphosphate pyrophosphatase / methyltransferase: asmtl.
Thymidine <=> dTMP. dTMP + H2O <=> Thymidine + Orthophosphate (R01569, EC 3.1.3.5, 3.1.3.89). Catalysed by 5'-nucleotidase: nt5c2b, nt5c1aa, 118809773, 118810470, 118811574, nt5c1bb, nt5c1ab, nt5c2l1; 5'-deoxynucleotidase: hddc2; 5'-nucleotidase: nt5e.
iGb4-Cer + UDP-N-acetyl-D-galactosamine <=> (Gal)2 (GalNAc)2 (Glc)1 (Cer)1. UDP-N-acetyl-D-galactosamine + iGb4-Cer <=> UDP + G02977 (R11322, EC 2.4.1.88). Catalysed by globoside alpha-N-acetylgalactosaminyltransferase: 118820652.
Thomsen-Friedenreich antigen <=> Sialyl T antigen. CMP-N-acetylneuraminate + Thomsen-Friedenreich antigen <=> CMP + Sialyl T antigen (R05913, EC 2.4.3.4). Catalysed by beta-galactoside alpha-2,3-sialyltransferase (sialyltransferase 4A): 118812040; beta-galactoside alpha-2,3-sialyltransferase (sialyltransferase 4B): st3gal2 (118817784).
Sialyl T antigen <=> (Gal)1 (GalNAc)1 (Neu5Ac)2 (Ser/Thr)1. CMP-N-acetylneuraminate + Sialyl T antigen <=> CMP + G00027 (R05914, EC 2.4.3.3, 2.4.3.7). Catalysed by N-acetylgalactosaminide alpha-2,6-sialyltransferase (sialyltransferase 7C): st6galnac3 (118826496); N-acetylgalactosaminide alpha-2,6-sialyltransferase (sialyltransferase 7D): st6galnac4 (118820367); alpha-N-acetylgalactosaminide alpha-2,6-sialyltransferase (sialyltransferase 7A): 118809246, 118825800; alpha-N-acetylgalactosaminide alpha-2,6-sialyltransferase (sialyltransferase 7B): st6galnac (118809063), st6galnac2 (118821491).
(GalNAc)1 (GlcNAc)1 (Ser/Thr)1 <=> (Gal)1 (GalNAc)1 (GlcNAc)1 (Ser/Thr)1. UDP-D-galactose + G00031 <=> UDP + G00032 (R07628, EC 2.4.1.-). Catalysed by beta-1,4-galactosyltransferase 5: b4galt5.
Biotin <=> Biotinyl-5'-AMP. ATP + Biotin <=> Diphosphate + Biotinyl-5'-AMP (R01074, EC 6.3.4.10, 6.3.4.11, 6.3.4.15, 6.3.4.9). Catalysed by biotin---protein ligase: hlcs (118824639).
Biotinyl-5'-AMP <=> Holo-[carboxylase]. Biotinyl-5'-AMP + Apo-[carboxylase] <=> AMP + Holo-[carboxylase] (R05145, EC 6.3.4.10, 6.3.4.11, 6.3.4.15, 6.3.4.9). Catalysed by biotin---protein ligase: hlcs.
HCO3- <=> CO2. HCO3- + H+ <=> CO2 + H2O (R10092, EC 4.2.1.1). Catalysed by carbonic anhydrase: ca8 (118804751), ca5a (118806673), ca12 (118811667), 118814041, ca7 (118817595), ca14 (118821833), ca6 (118822323), car15 (118824378), ca9 (118824799); carbonic anhydrase 2: cahz (118796896), 118823183; carbonic anhydrase 4: ca4b (118799371), ca4c (118819858).
Starch <=> alpha-D-Glucose. Starch + H2O <=> D-Glucose + Starch (R01790, EC 3.2.1.3). Catalysed by maltase-glucoamylase: si.
Starch <=> Dextrin. Starch <=> Dextrin + Maltose (R02112, EC 3.2.1.1). Catalysed by alpha-amylase: 118796915, 118797348, 118797352, zgc:66313 (118824158).
Maltodextrin <=> Maltose. Maltodextrin + H2O <=> Maltose (R11262, EC 3.2.1.1). Catalysed by alpha-amylase: 118796915, 118797348, 118797352, zgc:66313.
Maltose <=> D-Glucose. Maltose + H2O <=> 2 D-Glucose (R00028, EC 3.2.1.20). Catalysed by maltase-glucoamylase: si; lysosomal alpha-glucosidase: si:ch73-12o23.1, gaa; neutral alpha-glucosidase C: ganc.
S-Adenosyl-L-homocysteine <=> S-Adenosyl-L-methionine. S-Adenosyl-L-methionine + Glycine <=> S-Adenosyl-L-homocysteine + Sarcosine (R00367, EC 2.1.1.20). Catalysed by glycine N-methyltransferase: gnmt (118823180).
6-Pyruvoyltetrahydropterin <=> 6-Lactoyl-5,6,7,8-tetrahydropterin. 6-Lactoyl-5,6,7,8-tetrahydropterin + NADP+ <=> 6-Pyruvoyltetrahydropterin + NADPH + H+ (R04285, EC 1.1.1.184, 1.1.1.21). Catalysed by aldehyde reductase: 118812638, 118812639; carbonyl reductase 1: 118802947, cbr1 (118802991), 118819847, 118820309.
6-Lactoyl-5,6,7,8-tetrahydropterin <=> Tetrahydrobiopterin. Tetrahydrobiopterin + NADP+ <=> 6-Lactoyl-5,6,7,8-tetrahydropterin + NADPH + H+ (R01813, EC 1.1.1.153). Catalysed by sepiapterin reductase: sprb, spra.
Tetrahydrobiopterin <=> Dihydrobiopterin. Dihydrobiopterin + NADH + H+ <=> Tetrahydrobiopterin + NAD+ (R01793, EC 1.5.1.34). Catalysed by dihydropteridine reductase: qdpra (118807017), qdprb1 (118816589).
7,8-Dihydrobiopterin <=> Sepiapterin. 7,8-Dihydrobiopterin + NADP+ <=> Sepiapterin + NADPH + H+ (R02975, EC 1.1.1.153, 1.1.1.184). Catalysed by sepiapterin reductase: sprb, spra; carbonyl reductase 1: 118802947, cbr1, 118819847, 118820309.
Tetrahydrobiopterin <=> Dihydrobiopterin. Dihydrobiopterin + NADPH + H+ <=> Tetrahydrobiopterin + NADP+ (R01794, EC 1.5.1.34). Catalysed by dihydropteridine reductase: qdpra, qdprb1.
Tetrahydrobiopterin <=> 4a-Hydroxytetrahydrobiopterin. L-Phenylalanine + Tetrahydrobiopterin + Oxygen <=> L-Tyrosine + 4a-Hydroxytetrahydrobiopterin (R07211, EC 1.14.16.1). Catalysed by phenylalanine-4-hydroxylase: pah.
4a-Hydroxytetrahydrobiopterin <=> Dihydrobiopterin. 4a-Hydroxytetrahydrobiopterin <=> Dihydrobiopterin + H2O (R04734, EC 4.2.1.96). Catalysed by 4a-hydroxytetrahydrobiopterin dehydratase: pcbd1 (118810502), 118820045.
Tetrahydrobiopterin <=> 4a-Hydroxytetrahydrobiopterin. L-Tyrosine + Tetrahydrobiopterin + Oxygen <=> 3,4-Dihydroxy-L-phenylalanine + 4a-Hydroxytetrahydrobiopterin (R07212, EC 1.14.16.2). Catalysed by tyrosine 3-monooxygenase: th, th2.
Tetrahydrobiopterin <=> 4a-Hydroxytetrahydrobiopterin. L-Tryptophan + Tetrahydrobiopterin + Oxygen <=> 5-Hydroxy-L-tryptophan + 4a-Hydroxytetrahydrobiopterin (R07213, EC 1.14.16.4). Catalysed by tryptophan 5-monooxygenase: tph1a, tph1b, tph2.
Tetrahydrobiopterin <=> 6-(1'-Hydroxy-2'-oxopropyl)-tetrahydropterin. Tetrahydrobiopterin + NADP+ <=> 6-(1'-Hydroxy-2'-oxopropyl)-tetrahydropterin + NADPH + H+ (R11764, EC 1.1.1.21). Catalysed by aldehyde reductase: 118812638, 118812639.
6-(1'-Hydroxy-2'-oxopropyl)-tetrahydropterin <=> 6-Pyruvoyltetrahydropterin. 6-(1'-Hydroxy-2'-oxopropyl)-tetrahydropterin + NADP+ <=> 6-Pyruvoyltetrahydropterin + NADPH + H+ (R11763, EC 1.1.1.153). Catalysed by sepiapterin reductase: sprb, spra.
Tetrahydrobiopterin <=> 7,8-Dihydrobiopterin. Tetrahydrobiopterin + NADP+ <=> 7,8-Dihydrobiopterin + NADPH + H+ (R11765, EC 1.5.1.3). Catalysed by dihydrofolate reductase: zgc:153031, dhfr.
Naringenin <=> Naringenin 7-O-beta-D-glucoside. Naringenin 7-O-beta-D-glucoside + H2O <=> Naringenin + beta-D-Glucose (R13081, EC 3.2.1.21). Catalysed by beta-glucosidase: gba3.
N-Acetylneuraminate <=> N-Acetyl-D-mannosamine. N-Acetylneuraminate <=> N-Acetyl-D-mannosamine + Pyruvate (R01811, EC 4.1.3.3). Catalysed by N-acetylneuraminate lyase: npl (118813932).
Tyramine <=> 4-Hydroxyphenylacetaldehyde. Tyramine + H2O + Oxygen <=> 4-Hydroxyphenylacetaldehyde + Ammonia + Hydrogen peroxide (R02382, EC 1.4.3.21, 1.4.3.4). Catalysed by monoamine oxidase: maoa, si:ch211-127i16.2; primary-amine oxidase: aoc2.
Very-long-chain acyl-CoA <=> Very-long-chain trans-2,3-dehydroacyl-CoA. Very-long-chain acyl-CoA + NADP+ <=> Very-long-chain trans-2,3-dehydroacyl-CoA + NADPH + H+ (R10828, EC 1.3.1.93). Catalysed by very-long-chain enoyl-CoA reductase: 118797394, 118797812, tecra (118806093), 118815441.
1,3-Diaminopropane <=> 3-Aminopropanal. 1,3-Diaminopropane + Oxygen + H2O <=> 3-Aminopropanal + Ammonia + Hydrogen peroxide (R03139, EC 1.4.3.21). Catalysed by primary-amine oxidase: aoc2.
(S)-4-Hydroxymandelonitrile <=> Dhurrin. Dhurrin + H2O <=> (S)-4-Hydroxymandelonitrile + beta-D-Glucose (R10035, EC 3.2.1.21). Catalysed by beta-glucosidase: gba3.
Sphinganine <=> Sphinganine 1-phosphate. ATP + Sphinganine <=> ADP + Sphinganine 1-phosphate (R02976, EC 2.7.1.91). Catalysed by sphingosine kinase: 118804864, 118807948, sphk2.
Sphinganine 1-phosphate <=> Ethanolamine phosphate. Sphinganine 1-phosphate <=> Ethanolamine phosphate + Hexadecanal (R02464, EC 4.1.2.27). Catalysed by sphinganine-1-phosphate aldolase: sgpl1.
Ethanolamine phosphate <=> Acetaldehyde. Ethanolamine phosphate + H2O <=> Acetaldehyde + Ammonia + Orthophosphate (R00748, EC 4.2.3.2). Catalysed by ethanolamine-phosphate phospho-lyase: etnppl (118826549).
Sphinganine <=> Dihydroceramide. Dihydroceramide + H2O <=> Fatty acid + Sphinganine (R06518, EC 3.5.1.23). Catalysed by dihydroceramidase: acer3 (118825126); acid ceramidase: asah1a, asah1b; neutral ceramidase: asah2, 118809166.

This pathway is Metabolic pathways - Colossoma macropomum (tambaqui).
KEGG pathway cmao01100
